2702.481 (emmamglass/bacterialvaginosis_interactions): Fatty acid biosynthesis
Organism: Gardnerella vaginalis
33 reactions and 5 genes.
The model file names no subsystems; reactions are grouped by the subsystem or pathway that their identifiers have in BiGG, VMH, KEGG or MetaCyc, so a group may be only a fragment of its pathway.
Identifiers like gvg:HMPREF0421_21230 are KEGG genes, often of other species, which seem to stand in for this genome's matching genes.

1. ACCOACr, EC 6.4.1.2
   ATP + Acetyl-CoA + H2CO3 => Malonyl-CoA + ADP + Phosphate + H+  (cytosol)
   Genes: gvg:HMPREF0421_21230

2. FabD, EC 2.3.1.39, 2.3.1.85, 2.3.1.86
   H+ + Malonyl-CoA + ACP <=> CoA + Malonyl-acyl-carrierprotein-  (cytosol)
   Genes: gvg:HMPREF0421_21228

3. 3-oxoacyl-[acyl-carrier-protein] synthase, EC 2.3.1.179, 2.3.1.180, 2.3.1.41
   Myristoyl-ACP + Malonyl-acyl-carrierprotein- <=> 3-oxohexadecanoyl-acp + ACP + CO2  (cytosol)
   Genes: gvg:HMPREF0421_21228

4. (3R)-3-Hydroxypalmitoyl-[acyl-carrier-protein]:NADP+ oxidoreductase, EC 1.1.1.100, 2.3.1.85, 2.3.1.86
   R-3-hydroxypalmitoyl-acyl-carrierprotein- + NADP + 2 H+ <=> NADPH + 3-oxohexadecanoyl-acp  (cytosol)
   Genes: gvg:HMPREF0421_21228

5. Acetoacetyl-[Acyl-Carrier Protein] Synthase, EC 2.3.1.179, 2.3.1.180, 2.3.1.41
   Acetyl-ACP + Malonyl-acyl-carrierprotein- <=> Acetoacetyl-ACP + CO2 + ACP  (cytosol)
   Genes: gvg:HMPREF0421_21228

6. (3R)-3-Hydroxybutanoyl-[acyl-carrier protein]:NADP+ oxidoreductase, EC 1.1.1.100, 2.3.1.85, 2.3.1.86
   (R)-3-Hydroxybutanoyl-[acyl-carrier protein] + NADP <=> NADPH + Acetoacetyl-ACP  (cytosol)
   Genes: gvg:HMPREF0421_21228

7. 3-Oxoacyl-[Acyl-Carrier-Protein] Synthase Homolog, EC 2.3.1.-, 2.3.1.179, 2.3.1.41
   hexadecanoyl-acp + H+ + Malonyl-acyl-carrierprotein- <=> 3-Oxostearoyl-[acp] + CO2 + ACP  (cytosol)
   Genes: gvg:HMPREF0421_21228

8. Beta-Ketoacyl-Acp Synthetase, EC 2.3.1.179, 2.3.1.180, 2.3.1.41
   Dodecanoyl-ACP + Malonyl-acyl-carrierprotein- <=> CO2 + 3-oxotetradecanoyl-acp + ACP  (cytosol)
   Genes: gvg:HMPREF0421_21228

9. 3-Oxo-Meristoyl-[Acyl-Carrier Protein] Reductase, EC 1.1.1.100, 2.3.1.85, 2.3.1.86
   HMA + NADP <=> 3-oxotetradecanoyl-acp + NADPH  (cytosol)
   Genes: gvg:HMPREF0421_21228

10. 3-oxo-dodecanoyl-[acyl-carrier protein] synthase, EC 2.3.1.179, 2.3.1.180, 2.3.1.41
   Decanoyl-ACP + Malonyl-acyl-carrierprotein- <=> CO2 + 3-oxododecanoyl-acp + ACP  (cytosol)
   Genes: gvg:HMPREF0421_21228

11. 3-Oxo-Dodecanoyl-[Acyl-Carrier Protein] Reductase, EC 1.1.1.100, 2.3.1.85, 2.3.1.86
   D-3-Hydroxydodecanoyl-[acp] + NADP <=> 3-oxododecanoyl-acp + NADPH  (cytosol)
   Genes: gvg:HMPREF0421_21228

12. 3-oxo-decanoyl-[acyl-carrier protein] synthase, EC 2.3.1.179, 2.3.1.180, 2.3.1.41
   Octanoyl-ACP + Malonyl-acyl-carrierprotein- <=> 3-oxodecanoyl-acp + CO2 + ACP  (cytosol)
   Genes: gvg:HMPREF0421_21228

13. (3R)-3-Hydroxydecanoyl-[acyl-carrier-protein]:NADP+ oxidoreductase, EC 1.1.1.100, 2.3.1.85, 2.3.1.86
   (R)-3-Hydroxydecanoyl-[acyl-carrier protein] + NADP <=> NADPH + H+ + 3-oxodecanoyl-acp  (cytosol)
   Genes: gvg:HMPREF0421_21228

14. 3-oxoacyl-[acyl-carrier-protein] synthase III, beta-ketoacyl-ACP synthase III / 3-ketoacyl-acyl carrier protein synthase III (KAS III), EC 2.3.1.179, 2.3.1.180, 2.3.1.38
   Acetyl-CoA + ACP <=> CoA + Acetyl-ACP  (cytosol)
   Genes: gvg:HMPREF0421_21228

15. 3-oxo-hexanoyl-[acyl-carrier protein] synthase, EC 2.3.1.179, 2.3.1.180, 2.3.1.41
   Butyryl-ACP + Malonyl-acyl-carrierprotein- <=> 3-Oxohexanoyl-[acp] + CO2 + ACP  (cytosol)
   Genes: gvg:HMPREF0421_21228

16. 3-Hydroxyhexanoyl-[Acyl-Carrier Protein] Reductase, EC 1.1.1.100, 2.3.1.85, 2.3.1.86
   NADP + D-3-Hydroxyhexanoyl-[acp] <=> NADPH + 3-Oxohexanoyl-[acp]  (cytosol)
   Genes: gvg:HMPREF0421_21228

17. 3-oxo-octanoyl-[acyl-carrier protein] synthase, EC 2.3.1.179, 2.3.1.180, 2.3.1.41
   H+ + Hexanoyl-ACP + Malonyl-acyl-carrierprotein- <=> CO2 + 3-oxooctanoyl-acp + ACP  (cytosol)
   Genes: gvg:HMPREF0421_21228

18. (3R)-3-Hydroxyoctanoyl-[acyl-carrier-protein]:NADP+ oxidoreductase, EC 1.1.1.100, 2.3.1.85, 2.3.1.86
   (R)-3-Hydroxyoctanoyl-[acyl-carrier protein] + NADP <=> 3-oxooctanoyl-acp + NADPH + H+  (cytosol)
   Genes: gvg:HMPREF0421_21228

19. Acyl-Coenzyme A Ligase, EC 6.2.1.3
   Palmitate + ATP + CoA => Palmitoyl-CoA + PPi + AMP + H+  (cytosol)
   Genes: gvh:HMPREF9231_0620 or gvg:HMPREF0421_20805 or gvh:HMPREF9231_0834

20. Trans Dodec-2-Enoyl-[Acp] Reductase, EC 1.3.1.9, 2.3.1.86
   Dodecanoyl-ACP + NAD <=> (2E)-Dodecenoyl-[acp] + NADH + 2 H+  (cytosol)
   Genes: gvg:HMPREF0421_21228

21. Fatty-Acid Synthase, EC 2.3.1.85, 2.3.1.86, 4.2.1.58
   D-3-Hydroxydodecanoyl-[acp] <=> H2O + (2E)-Dodecenoyl-[acp]  (cytosol)
   Genes: gvg:HMPREF0421_21228

22. 2enoyl-acp reductase (c10:0), EC 1.3.1.9, 2.3.1.86
   Decanoyl-ACP + NAD <=> (2E)-Decenoyl-[acp] + NADH + 2 H+  (cytosol)
   Genes: gvg:HMPREF0421_21228

23. Fatty-Acid Synthase, EC 2.3.1.85, 2.3.1.86, 4.2.1.58
   (R)-3-Hydroxydecanoyl-[acyl-carrier protein] <=> H2O + H+ + (2E)-Decenoyl-[acp]  (cytosol)
   Genes: gvg:HMPREF0421_21228

24. Fatty-Acid Synthase, EC 2.3.1.85, 2.3.1.86, 4.2.1.58
   (R)-3-Hydroxyoctanoyl-[acyl-carrier protein] <=> (2E)-Octenoyl-[acp] + H2O  (cytosol)
   Genes: gvg:HMPREF0421_21228

25. Trans Oct-2-Enoyl-[Acp] Reductase, EC 1.3.1.9, 2.3.1.86
   Octanoyl-ACP + NAD <=> NADH + H+ + (2E)-Octenoyl-[acp]  (cytosol)
   Genes: gvg:HMPREF0421_21228

26. Fatty-Acid Synthase, EC 2.3.1.85, 2.3.1.86, 4.2.1.59
   HMA <=> (2E)-Tetradecenoyl-[acp] + H2O  (cytosol)
   Genes: gvg:HMPREF0421_21228

27. C-acyltransferase(decarboxylating, oxoacyl- and enoyl-reducing), EC 1.3.1.9, 2.3.1.86
   NAD + Myristoyl-ACP <=> NADH + 2 H+ + (2E)-Tetradecenoyl-[acp]  (cytosol)
   Genes: gvg:HMPREF0421_21228

28. 2enoyl-acp reductase (c16:0), EC 1.3.1.9, 2.3.1.86
   NAD + hexadecanoyl-acp <=> (2E)-Hexadecenoyl-[acp] + NADH + H+  (cytosol)
   Genes: gvg:HMPREF0421_21228

29. Fatty-Acid Synthase, EC 2.3.1.85, 2.3.1.86, 4.2.1.61
   2 H+ + R-3-hydroxypalmitoyl-acyl-carrierprotein- <=> H2O + (2E)-Hexadecenoyl-[acp]  (cytosol)
   Genes: gvg:HMPREF0421_21228

30. Trans Hex-2-Enoyl-[Acp]-Reductase, EC 1.3.1.9, 2.3.1.86
   Hexanoyl-ACP + NAD <=> (2E)-Hexenoyl-[acp] + NADH + H+  (cytosol)
   Genes: gvg:HMPREF0421_21228

31. Fatty-Acid Synthase, EC 2.3.1.85, 2.3.1.86, 4.2.1.58
   D-3-Hydroxyhexanoyl-[acp] <=> H2O + (2E)-Hexenoyl-[acp]  (cytosol)
   Genes: gvg:HMPREF0421_21228

32. 2enoyl-acp reductase (c4:0), EC 1.3.1.9, 2.3.1.86
   Butyryl-ACP + NAD <=> But-2-enoyl-[acyl-carrier protein] + NADH + 2 H+  (cytosol)
   Genes: gvg:HMPREF0421_21228

33. Crotonoyl-[Acyl-Carrier-Protein] Hydratase, EC 4.2.1.58
   (R)-3-Hydroxybutanoyl-[acyl-carrier protein] <=> H2O + But-2-enoyl-[acyl-carrier protein]  (cytosol)
   Genes: gvg:HMPREF0421_21228